One subsystem of Mus musculus (SchroederLabWSU/ecMMU1868-TPS), a genome-scale metabolic model of Mus musculus: 484 reactions (part 1 of 3).

- Alanyl-Arginyl-Cysteine + 2 H2O + 0.912804 prot_standard → L-Alanine + L-Arginine + L-Cysteine in the cytoplasm. Metabolism (Formation/Degradation) of AlaArgCys, no gene assigned.
- L-Alanine + L-Arginine + L-Cysteine + 0.912804 prot_standard → Alanyl-Arginyl-Cysteine + 2 H2O in the cytoplasm. Metabolism (Formation/Degradation) of AlaArgCys (reversible), no gene assigned.
- L-Alanine + L-Arginine + Glycine + 0.912804 prot_standard → Alanyl-Arginyl-Glycine + 2 H2O in the cytoplasm. Metabolism (Formation/Degradation) of AlaArgGly (reversible), no gene assigned.
- Alanyl-Arginyl-Glycine + 2 H2O + 0.912804 prot_standard → L-Alanine + L-Arginine + Glycine in the cytoplasm. Metabolism (Formation/Degradation) of AlaArgGly, no gene assigned.
- L-Alanine + L-Asparagine + L-Leucine + 0.912804 prot_standard → Alanyl-Asparaginyl-Leucine + 2 H2O in the cytoplasm. Metabolism (Formation/Degradation) of AlaAsnLeu (reversible), no gene assigned.
- Alanyl-Asparaginyl-Leucine + 2 H2O + 0.912804 prot_standard → L-Alanine + L-Asparagine + L-Leucine in the cytoplasm. Metabolism (Formation/Degradation) of AlaAsnLeu, no gene assigned.
- L-Alanine + Glycine + L-Lysine + 0.912804 prot_standard → Alanyl-Glycyl-Lysine + 2 H2O in the cytoplasm. Metabolism (Formation/Degradation) of AlaGlyLys (reversible), no gene assigned.
- Alanyl-Glycyl-Lysine + 2 H2O + 0.912804 prot_standard → L-Alanine + Glycine + L-Lysine in the cytoplasm. Metabolism (Formation/Degradation) of AlaGlyLys, no gene assigned.
- 2 L-Alanine + L-Histidine + 0.912804 prot_standard → Alanyl-Histidyl-Alanine + 2 H2O in the cytoplasm. Metabolism (Formation/Degradation) of AlaHisAla (reversible), no gene assigned.
- Alanyl-Histidyl-Alanine + 2 H2O + 0.912804 prot_standard → 2 L-Alanine + L-Histidine in the cytoplasm. Metabolism (Formation/Degradation) of AlaHisAla, no gene assigned.
- L-Alanine + L-Lysine + 0.912804 prot_standard + L-Threonine → Alanyl-Lysine-Threonine + 2 H2O in the cytoplasm. Metabolism (Formation/Degradation) of AlaLysThr (reversible), no gene assigned.
- Alanyl-Lysine-Threonine + 2 H2O + 0.912804 prot_standard → L-Alanine + L-Lysine + L-Threonine in the cytoplasm. Metabolism (Formation/Degradation) of AlaLysThr, no gene assigned.
- L-Alanine + L-Arginine + L-Phenylalanine + 0.912804 prot_standard → Arginyl-Alanine-Phenylalanine + 2 H2O in the cytoplasm. Metabolism (Formation/Degradation) of ArgAlaPhe (reversible), no gene assigned.
- Arginyl-Alanine-Phenylalanine + 2 H2O + 0.912804 prot_standard → L-Alanine + L-Arginine + L-Phenylalanine in the cytoplasm. Metabolism (Formation/Degradation) of ArgAlaPhe, no gene assigned.
- L-Alanine + L-Arginine + 0.912804 prot_standard + L-Threonine → Arginyl-Alanyl-Threonine + 2 H2O in the cytoplasm. Metabolism (Formation/Degradation) of ArgAlaThr (reversible), no gene assigned.
- Arginyl-Alanyl-Threonine + 2 H2O + 0.912804 prot_standard → L-Alanine + L-Arginine + L-Threonine in the cytoplasm. Metabolism (Formation/Degradation) of ArgAlaThr, no gene assigned.
- L-Alanine + L-Arginine + L-Aspartate + 0.912804 prot_standard → Asparaginyl-Alanyl-Arginine + 2 H2O in the cytoplasm. Metabolism (Formation/Degradation) of AspAlaArg (reversible), no gene assigned.
- Asparaginyl-Alanyl-Arginine + 2 H2O + 0.912804 prot_standard → L-Alanine + L-Arginine + L-Aspartate in the cytoplasm. Metabolism (Formation/Degradation) of AspAlaArg, no gene assigned.
- L-Alanine + L-Glutamate + 0.912804 prot_standard + L-Tryptophan → Glutamyl-Tryptophanyl-Alanine + 2 H2O in the cytoplasm. Metabolism (Formation/Degradation) of GluTrpAla (reversible), no gene assigned.
- Glutamyl-Tryptophanyl-Alanine + 2 H2O + 0.912804 prot_standard → L-Alanine + L-Glutamate + L-Tryptophan in the cytoplasm. Metabolism (Formation/Degradation) of GluTrpAla, no gene assigned.
- L-Alanine + L-Glutamine + L-Histidine + 0.912804 prot_standard → 2 H2O + Histidyl-Glutaminyl-Alanine in the cytoplasm. Metabolism (Formation/Degradation) of HisGlnAla (reversible), no gene assigned.
- 2 H2O + Histidyl-Glutaminyl-Alanine + 0.912804 prot_standard → L-Alanine + L-Glutamine + L-Histidine in the cytoplasm. Metabolism (Formation/Degradation) of HisGlnAla, no gene assigned.
- L-Alanine + L-Histidine + L-Lysine + 0.912804 prot_standard → 2 H2O + Histidyl-Lysyl-Alanine in the cytoplasm. Metabolism (Formation/Degradation) of HisLysAla (reversible), no gene assigned.
- 2 H2O + Histidyl-Lysyl-Alanine + 0.912804 prot_standard → L-Alanine + L-Histidine + L-Lysine in the cytoplasm. Metabolism (Formation/Degradation) of HisLysAla, no gene assigned.
- L-Alanine + L-Arginine + L-Leucine + 0.912804 prot_standard → 2 H2O + Leucyl-Alanyl-Arginine in the cytoplasm. Metabolism (Formation/Degradation) of LeuAlaArg (reversible), no gene assigned.
- 2 H2O + Leucyl-Alanyl-Arginine + 0.912804 prot_standard → L-Alanine + L-Arginine + L-Leucine in the cytoplasm. Metabolism (Formation/Degradation) of LeuAlaArg, no gene assigned.
- L-Alanine + L-Lysine + L-Phenylalanine + 0.912804 prot_standard → 2 H2O + Phenylalanyl-Lysyl-Alanine in the cytoplasm. Metabolism (Formation/Degradation) of PheLysAla (reversible), no gene assigned.
- 2 H2O + Phenylalanyl-Lysyl-Alanine + 0.912804 prot_standard → L-Alanine + L-Lysine + L-Phenylalanine in the cytoplasm. Metabolism (Formation/Degradation) of PheLysAla, no gene assigned.
- L-Alanine + L-Arginine + 0.912804 prot_standard + L-Serine → 2 H2O + Seryl-Arginyl-Alanine in the cytoplasm. Metabolism (Formation/Degradation) of SerArgAla (reversible), no gene assigned.
- 2 H2O + 0.912804 prot_standard + Seryl-Arginyl-Alanine → L-Alanine + L-Arginine + L-Serine in the cytoplasm. Metabolism (Formation/Degradation) of SerArgAla, no gene assigned.
- L-Alanine + L-Proline + 0.912804 prot_standard + L-Tryptophan → 2 H2O + Tryptophanyl-Alanyl-Proline in the cytoplasm. Metabolism (Formation/Degradation) of TrpAlaPro (reversible), no gene assigned.
- 2 H2O + 0.912804 prot_standard + Tryptophanyl-Alanyl-Proline → L-Alanine + L-Proline + L-Tryptophan in the cytoplasm. Metabolism (Formation/Degradation) of TrpAlaPro, no gene assigned.
- L-Alanine + L-Arginine + 0.912804 prot_standard + L-Tryptophan → 2 H2O + Tryptophanyl-Arginyl-Alanine in the cytoplasm. Metabolism (Formation/Degradation) of TrpArgAla (reversible), no gene assigned.
- 2 H2O + 0.912804 prot_standard + Tryptophanyl-Arginyl-Alanine → L-Alanine + L-Arginine + L-Tryptophan in the cytoplasm. Metabolism (Formation/Degradation) of TrpArgAla, no gene assigned.
- L-Alanine + L-Phenylalanine + 0.912804 prot_standard + L-Tyrosine → 2 H2O + Tyrosyl-Alaninyl-Phenylalanine in the cytoplasm. Metabolism (Formation/Degradation) of TyrAlaPhe (reversible), no gene assigned.
- 2 H2O + 0.912804 prot_standard + Tyrosyl-Alaninyl-Phenylalanine → L-Alanine + L-Phenylalanine + L-Tyrosine in the cytoplasm. Metabolism (Formation/Degradation) of TyrAlaPhe, no gene assigned.
- L-Alanine + 0.912804 prot_standard + L-Tyrosine → H2O + Tyrosyl-Alanine in the cytoplasm. Metabolism (Formation/Degradation) of TyrAla (reversible), no gene assigned.
- H2O + 0.912804 prot_standard + Tyrosyl-Alanine → L-Alanine + L-Tyrosine in the cytoplasm. Metabolism (Formation/Degradation) of TyrAla, no gene assigned.
- L-Arginine + 0.912804 prot_standard + L-Tyrosine + L-Valine → Argtyrval + 2 H2O in the cytoplasm. Metabolism (Formation/Degradation) of ArgtyrVal (reversible), no gene assigned.
- Argtyrval + 2 H2O + 0.912804 prot_standard → L-Arginine + L-Tyrosine + L-Valine in the cytoplasm. Metabolism (Formation/Degradation) of ArgtyrVal, no gene assigned.
- D-Alanyl-D-Alanine + L-Arginine + 0.912804 prot_standard → Arginyl-Alanyl-Alanine + H2O in the cytoplasm. Metabolism (Formation/Degradation) of ArgAlaAla, no gene assigned.
- Arginyl-Alanyl-Alanine + H2O + 0.912804 prot_standard → D-Alanyl-D-Alanine + L-Arginine in the cytoplasm. Metabolism (Formation/Degradation) of ArgAlaAla (reversible), no gene assigned.
- 2 L-Arginine + L-Lysine + 0.912804 prot_standard → Arginyl-Arginyl-Lysine + 2 H2O in the cytoplasm. Metabolism (Formation/Degradation) of ArgArgLys (reversible), no gene assigned.
- Arginyl-Arginyl-Lysine + 2 H2O + 0.912804 prot_standard → 2 L-Arginine + L-Lysine in the cytoplasm. Metabolism (Formation/Degradation) of ArgArgLys, no gene assigned.
- 2 L-Arginine + L-Methionine + 0.912804 prot_standard → Arginyl-Arginyl-Metheonine + 2 H2O in the cytoplasm. Metabolism (Formation/Degradation) of ArgArgMet (reversible), no gene assigned.
- Arginyl-Arginyl-Metheonine + 2 H2O + 0.912804 prot_standard → 2 L-Arginine + L-Methionine in the cytoplasm. Metabolism (Formation/Degradation) of ArgArgMet, no gene assigned.
- 2 L-Arginine + 0.912804 prot_standard → Arginyl-Arginine + H2O in the cytoplasm. Metabolism (Formation/Degradation) of ArgArg (reversible), no gene assigned.
- Arginyl-Arginine + H2O + 0.912804 prot_standard → 2 L-Arginine in the cytoplasm. Metabolism (Formation/Degradation) of ArgArg, no gene assigned.
- L-Arginine + L-Cysteine + Glycine + 0.912804 prot_standard → Arginyl-Cystinyl-Glycine + 2 H2O in the cytoplasm. Metabolism (Formation/Degradation) of ArgCysGly (reversible), no gene assigned.
- Arginyl-Cystinyl-Glycine + 2 H2O + 0.912804 prot_standard → L-Arginine + L-Cysteine + Glycine in the cytoplasm. Metabolism (Formation/Degradation) of ArgCysGly, no gene assigned.
- L-Arginine + L-Cysteine + 0.912804 prot_standard + L-Serine → Arginyl-Cystinyl-Serine + 2 H2O in the cytoplasm. Metabolism (Formation/Degradation) of ArgCysSer (reversible), no gene assigned.
- Arginyl-Cystinyl-Serine + 2 H2O + 0.912804 prot_standard → L-Arginine + L-Cysteine + L-Serine in the cytoplasm. Metabolism (Formation/Degradation) of ArgCysSer, no gene assigned.
- L-Arginine + 2 L-Glutamate + 0.912804 prot_standard → Arginyl-Glutamyl-Glutamate + 2 H2O in the cytoplasm. Metabolism (Formation/Degradation) of ArgGluGlu (reversible), no gene assigned.
- Arginyl-Glutamyl-Glutamate + 2 H2O + 0.912804 prot_standard → L-Arginine + 2 L-Glutamate in the cytoplasm. Metabolism (Formation/Degradation) of ArgGluGlu, no gene assigned.
- L-Arginine + L-Glutamate + L-Proline + 0.912804 prot_standard → Arginyl-Glutamyl-Proline + 2 H2O in the cytoplasm. Metabolism (Formation/Degradation) of ArgGluPro (reversible), no gene assigned.
- Arginyl-Glutamyl-Proline + 2 H2O + 0.912804 prot_standard → L-Arginine + L-Glutamate + L-Proline in the cytoplasm. Metabolism (Formation/Degradation) of ArgGluPro, no gene assigned.
- L-Arginine + Glycyl-Glycine + 0.912804 prot_standard → Arginyl-Glycyl-Glycine + H2O in the cytoplasm. Metabolism (Formation/Degradation) of ArgGlyGly, no gene assigned.
- Arginyl-Glycyl-Glycine + H2O + 0.912804 prot_standard → L-Arginine + Glycyl-Glycine in the cytoplasm. Metabolism (Formation/Degradation) of ArgGlyGly (reversible), no gene assigned.
- L-Arginine + L-Histidine + 0.912804 prot_standard + L-Threonine → Arginyl-Histidyl-Threonine + 2 H2O in the cytoplasm. Metabolism (Formation/Degradation) of ArgHisThr (reversible), no gene assigned.
- Arginyl-Histidyl-Threonine + 2 H2O + 0.912804 prot_standard → L-Arginine + L-Histidine + L-Threonine in the cytoplasm. Metabolism (Formation/Degradation) of ArgHisThr, no gene assigned.
- L-Arginine + L-Leucine + L-Phenylalanine + 0.912804 prot_standard → Arginyl-Leucyl-Phenylalanine + 2 H2O in the cytoplasm. Metabolism (Formation/Degradation) of ArgLeuPhe (reversible), no gene assigned.
- Arginyl-Leucyl-Phenylalanine + 2 H2O + 0.912804 prot_standard → L-Arginine + L-Leucine + L-Phenylalanine in the cytoplasm. Metabolism (Formation/Degradation) of ArgLeuPhe, no gene assigned.
- L-Arginine + L-Aspartate + L-Lysine + 0.912804 prot_standard → Arginyl-Lysyl-Aspartate + 2 H2O in the cytoplasm. Metabolism (Formation/Degradation) of ArgLysAsp (reversible), no gene assigned.
- Arginyl-Lysyl-Aspartate + 2 H2O + 0.912804 prot_standard → L-Arginine + L-Aspartate + L-Lysine in the cytoplasm. Metabolism (Formation/Degradation) of ArgLysAsp, no gene assigned.
- 2 L-Arginine + L-Phenylalanine + 0.912804 prot_standard → Arginyl-Phenylalanine-Arginine + 2 H2O in the cytoplasm. Metabolism (Formation/Degradation) of ArgPheArg (reversible), no gene assigned.
- Arginyl-Phenylalanine-Arginine + 2 H2O + 0.912804 prot_standard → 2 L-Arginine + L-Phenylalanine in the cytoplasm. Metabolism (Formation/Degradation) of ArgPheArg, no gene assigned.
- L-Arginine + L-Methionine + L-Proline + 0.912804 prot_standard → Arginyl-Prolyl-Methionine + 2 H2O in the cytoplasm. Metabolism (Formation/Degradation) of ArgProMet (reversible), no gene assigned.
- Arginyl-Prolyl-Methionine + 2 H2O + 0.912804 prot_standard → L-Arginine + L-Methionine + L-Proline in the cytoplasm. Metabolism (Formation/Degradation) of ArgProMet, no gene assigned.
- L-Arginine + L-Proline + 0.912804 prot_standard + L-Threonine → Arginyl-Prolyl-Threonine + 2 H2O in the cytoplasm. Metabolism (Formation/Degradation) of ArgProThr (reversible), no gene assigned.
- Arginyl-Prolyl-Threonine + 2 H2O + 0.912804 prot_standard → L-Arginine + L-Proline + L-Threonine in the cytoplasm. Metabolism (Formation/Degradation) of ArgProThr, no gene assigned.
- L-Arginine + 0.912804 prot_standard + 2 L-Serine → Arginyl-Seryl-Serine + 2 H2O in the cytoplasm. Metabolism (Formation/Degradation) of ArgSerSer (reversible), no gene assigned.
- Arginyl-Seryl-Serine + 2 H2O + 0.912804 prot_standard → L-Arginine + 2 L-Serine in the cytoplasm. Metabolism (Formation/Degradation) of ArgSerSer, no gene assigned.
- L-Arginine + L-Cysteine + 0.912804 prot_standard + L-Valine → Arginyl-Valyl-Cysteine + 2 H2O in the cytoplasm. Metabolism (Formation/Degradation) of ArgValCys (reversible), no gene assigned.
- Arginyl-Valyl-Cysteine + 2 H2O + 0.912804 prot_standard → L-Arginine + L-Cysteine + L-Valine in the cytoplasm. Metabolism (Formation/Degradation) of ArgValCys, no gene assigned.
- L-Arginine + 0.912804 prot_standard + L-Tryptophan + L-Valine → Arginyl-Valyl-Tryptophan + 2 H2O in the cytoplasm. Metabolism (Formation/Degradation) of ArgValTrp (reversible), no gene assigned.
- Arginyl-Valyl-Tryptophan + 2 H2O + 0.912804 prot_standard → L-Arginine + L-Tryptophan + L-Valine in the cytoplasm. Metabolism (Formation/Degradation) of ArgValTrp, no gene assigned.
- L-Arginine + 2 L-Asparagine + 0.912804 prot_standard → Asparaginyl-Asparaginyl-Arginine + 2 H2O in the cytoplasm. Metabolism (Formation/Degradation) of AsnAsnArg (reversible), no gene assigned.
- Asparaginyl-Asparaginyl-Arginine + 2 H2O + 0.912804 prot_standard → L-Arginine + 2 L-Asparagine in the cytoplasm. Metabolism (Formation/Degradation) of AsnAsnArg, no gene assigned.
- L-Arginine + L-Glutamate + L-Leucine + 0.912804 prot_standard → Glutaminyl-Arginyl-Leucine + 2 H2O in the cytoplasm. Metabolism (Formation/Degradation) of GluArgLeu (reversible), no gene assigned.
- Glutaminyl-Arginyl-Leucine + 2 H2O + 0.912804 prot_standard → L-Arginine + L-Glutamate + L-Leucine in the cytoplasm. Metabolism (Formation/Degradation) of GluArgLeu, no gene assigned.
- L-Arginine + L-Cysteine + L-Histidine + 0.912804 prot_standard → 2 H2O + Histidyl-Arginyl-Cysteine in the cytoplasm. Metabolism (Formation/Degradation) of HisArgCys (reversible), no gene assigned.
- 2 H2O + Histidyl-Arginyl-Cysteine + 0.912804 prot_standard → L-Arginine + L-Cysteine + L-Histidine in the cytoplasm. Metabolism (Formation/Degradation) of HisArgCys, no gene assigned.
- L-Arginine + L-Histidine + 0.912804 prot_standard + L-Serine → 2 H2O + Histidyl-Arginyl-Serine in the cytoplasm. Metabolism (Formation/Degradation) of HisArgSer (reversible), no gene assigned.
- 2 H2O + Histidyl-Arginyl-Serine + 0.912804 prot_standard → L-Arginine + L-Histidine + L-Serine in the cytoplasm. Metabolism (Formation/Degradation) of HisArgSer, no gene assigned.
- L-Arginine + L-Histidine + L-Phenylalanine + 0.912804 prot_standard → 2 H2O + Histidyl-Phenylalanyl-Arginine in the cytoplasm. Metabolism (Formation/Degradation) of HisPheArg (reversible), no gene assigned.
- 2 H2O + Histidyl-Phenylalanyl-Arginine + 0.912804 prot_standard → L-Arginine + L-Histidine + L-Phenylalanine in the cytoplasm. Metabolism (Formation/Degradation) of HisPheArg, no gene assigned.
- L-Arginine + 2 L-Isoleucine + 0.912804 prot_standard → 2 H2O + Isoleucyl-Arginyl-Isoleucine in the cytoplasm. Metabolism (Formation/Degradation) of IleArgIle (reversible), no gene assigned.
- 2 H2O + Isoleucyl-Arginyl-Isoleucine + 0.912804 prot_standard → L-Arginine + 2 L-Isoleucine in the cytoplasm. Metabolism (Formation/Degradation) of IleArgIle, no gene assigned.
- L-Arginine + Glycine + L-Isoleucine + 0.912804 prot_standard → 2 H2O + Isolecyl-Glycyl-Arginine in the cytoplasm. Metabolism (Formation/Degradation) of IleGlyArg (reversible), no gene assigned.
- 2 H2O + Isolecyl-Glycyl-Arginine + 0.912804 prot_standard → L-Arginine + Glycine + L-Isoleucine in the cytoplasm. Metabolism (Formation/Degradation) of IleGlyArg, no gene assigned.
- L-Arginine + L-Isoleucine + 0.912804 prot_standard + L-Serine → 2 H2O + Isolecyl-Seryl-Arginine in the cytoplasm. Metabolism (Formation/Degradation) of IleSerArg (reversible), no gene assigned.
- 2 H2O + Isolecyl-Seryl-Arginine + 0.912804 prot_standard → L-Arginine + L-Isoleucine + L-Serine in the cytoplasm. Metabolism (Formation/Degradation) of IleSerArg, no gene assigned.
- L-Arginine + L-Leucine + L-Proline + 0.912804 prot_standard → 2 H2O + Leucyl-Prolyl-Arginine in the cytoplasm. Metabolism (Formation/Degradation) of LeuProArg (reversible), no gene assigned.
- 2 H2O + Leucyl-Prolyl-Arginine + 0.912804 prot_standard → L-Arginine + L-Leucine + L-Proline in the cytoplasm. Metabolism (Formation/Degradation) of LeuProArg, no gene assigned.
- L-Arginine + L-Leucine + 0.912804 prot_standard + L-Tryptophan → 2 H2O + Leucyl-Tryptophanyl-Arginine in the cytoplasm. Metabolism (Formation/Degradation) of LeuTrpArg (reversible), no gene assigned.
- 2 H2O + Leucyl-Tryptophanyl-Arginine + 0.912804 prot_standard → L-Arginine + L-Leucine + L-Tryptophan in the cytoplasm. Metabolism (Formation/Degradation) of LeuTrpArg, no gene assigned.
- L-Arginine + L-Leucine + L-Lysine + 0.912804 prot_standard → 2 H2O + H+ + Lysyl-Arginyl-Leucine in the cytoplasm. Metabolism (Formation/Degradation) of LysArgLeu (reversible), no gene assigned.
- 2 H2O + H+ + Lysyl-Arginyl-Leucine + 0.912804 prot_standard → L-Arginine + L-Leucine + L-Lysine in the cytoplasm. Metabolism (Formation/Degradation) of LysArgLeu, no gene assigned.
- L-Arginine + L-Lysine + 0.912804 prot_standard + L-Tryptophan → 2 H2O + Lysyl-Tryptophanyl-Arginine in the cytoplasm. Metabolism (Formation/Degradation) of LysTrpArg (reversible), no gene assigned.
- 2 H2O + Lysyl-Tryptophanyl-Arginine + 0.912804 prot_standard → L-Arginine + L-Lysine + L-Tryptophan in the cytoplasm. Metabolism (Formation/Degradation) of LysTrpArg, no gene assigned.
- L-Arginine + L-Leucine + L-Methionine + 0.912804 prot_standard → 2 H2O + Methionyl-Arginyl-Leucine in the cytoplasm. Metabolism (Formation/Degradation) of MetArgLeu (reversible), no gene assigned.
- 2 H2O + Methionyl-Arginyl-Leucine + 0.912804 prot_standard → L-Arginine + L-Leucine + L-Methionine in the cytoplasm. Metabolism (Formation/Degradation) of MetArgLeu, no gene assigned.
- L-Arginine + Glycine + L-Methionine + 0.912804 prot_standard → 2 H2O + Methionyl-Glycyl-Arginine in the cytoplasm. Metabolism (Formation/Degradation) of MetGlyArg (reversible), no gene assigned.
- 2 H2O + Methionyl-Glycyl-Arginine + 0.912804 prot_standard → L-Arginine + Glycine + L-Methionine in the cytoplasm. Metabolism (Formation/Degradation) of MetGlyArg, no gene assigned.
- L-Arginine + L-Methionine + L-Phenylalanine + 0.912804 prot_standard → 2 H2O + Methionyl-Phenylalanyl-Arginine in the cytoplasm. Metabolism (Formation/Degradation) of MetPheArg (reversible), no gene assigned.
- 2 H2O + Methionyl-Phenylalanyl-Arginine + 0.912804 prot_standard → L-Arginine + L-Methionine + L-Phenylalanine in the cytoplasm. Metabolism (Formation/Degradation) of MetPheArg, no gene assigned.
- L-Arginine + L-Phenylalanine + L-Proline + 0.912804 prot_standard → 2 H2O + Phenylalanyl-Prolyl-Arginine in the cytoplasm. Metabolism (Formation/Degradation) of PheProArg (reversible), no gene assigned.
- 2 H2O + Phenylalanyl-Prolyl-Arginine + 0.912804 prot_standard → L-Arginine + L-Phenylalanine + L-Proline in the cytoplasm. Metabolism (Formation/Degradation) of PheProArg, no gene assigned.
- L-Arginine + L-Aspartate + L-Proline + 0.912804 prot_standard → 2 H2O + Prolyl-Arginyl-Aspartate in the cytoplasm. Metabolism (Formation/Degradation) of ProArgAsp (reversible), no gene assigned.
- 2 H2O + Prolyl-Arginyl-Aspartate + 0.912804 prot_standard → L-Arginine + L-Aspartate + L-Proline in the cytoplasm. Metabolism (Formation/Degradation) of ProArgAsp, no gene assigned.
- L-Arginine + L-Cysteine + L-Proline + 0.912804 prot_standard → 2 H2O + Prolyl-Arginyl-Cysteine in the cytoplasm. Metabolism (Formation/Degradation) of ProArgCys (reversible), no gene assigned.
- 2 H2O + Prolyl-Arginyl-Cysteine + 0.912804 prot_standard → L-Arginine + L-Cysteine + L-Proline in the cytoplasm. Metabolism (Formation/Degradation) of ProArgCys, no gene assigned.
- L-Arginine + L-Leucine + L-Proline + 0.912804 prot_standard → 2 H2O + Prolyl-Leucyl-Arginine in the cytoplasm. Metabolism (Formation/Degradation) of ProLeuArg (reversible), no gene assigned.
- 2 H2O + Prolyl-Leucyl-Arginine + 0.912804 prot_standard → L-Arginine + L-Leucine + L-Proline in the cytoplasm. Metabolism (Formation/Degradation) of ProLeuArg, no gene assigned.
- L-Arginine + 2 L-Proline + 0.912804 prot_standard → 2 H2O + Prolyl-Prolyl-Arginine in the cytoplasm. Metabolism (Formation/Degradation) of ProProArg (reversible), no gene assigned.
- 2 H2O + Prolyl-Prolyl-Arginine + 0.912804 prot_standard → L-Arginine + 2 L-Proline in the cytoplasm. Metabolism (Formation/Degradation) of ProProArg, no gene assigned.
- L-Arginine + 0.912804 prot_standard + L-Serine + L-Tryptophan → 2 H2O + Seryl-Arginyl-Tryptophan in the cytoplasm. Metabolism (Formation/Degradation) of SerArgTrp (reversible), no gene assigned.
- 2 H2O + 0.912804 prot_standard + Seryl-Arginyl-Tryptophan → L-Arginine + L-Serine + L-Tryptophan in the cytoplasm. Metabolism (Formation/Degradation) of SerArgTrp, no gene assigned.
- L-Arginine + L-Cysteine + 0.912804 prot_standard + L-Serine → 2 H2O + Seryl-Cysteinyl-Arginine in the cytoplasm. Metabolism (Formation/Degradation) of SerCysArg (reversible), no gene assigned.
- 2 H2O + 0.912804 prot_standard + Seryl-Cysteinyl-Arginine → L-Arginine + L-Cysteine + L-Serine in the cytoplasm. Metabolism (Formation/Degradation) of SerCysArg, no gene assigned.
- L-Arginine + 0.912804 prot_standard + L-Threonine + L-Tyrosine → 2 H2O + Threonyl-Arginyl-Tyrosine in the cytoplasm. Metabolism (Formation/Degradation) of ThrArgtyr (reversible), no gene assigned.
- 2 H2O + 0.912804 prot_standard + Threonyl-Arginyl-Tyrosine → L-Arginine + L-Threonine + L-Tyrosine in the cytoplasm. Metabolism (Formation/Degradation) of ThrArgtyr, no gene assigned.
- L-Arginine + L-Isoleucine + 0.912804 prot_standard + L-Threonine → 2 H2O + Threonyl-Isoleucyl-Arginine in the cytoplasm. Metabolism (Formation/Degradation) of ThrIleArg (reversible), no gene assigned.
- 2 H2O + 0.912804 prot_standard + Threonyl-Isoleucyl-Arginine → L-Arginine + L-Isoleucine + L-Threonine in the cytoplasm. Metabolism (Formation/Degradation) of ThrIleArg, no gene assigned.
- L-Arginine + L-Methionine + 0.912804 prot_standard + L-Threonine → 2 H2O + Threonyl-Methionyl-Arginine in the cytoplasm. Metabolism (Formation/Degradation) of ThrMetArg (reversible), no gene assigned.
- 2 H2O + 0.912804 prot_standard + Threonyl-Methionyl-Arginine → L-Arginine + L-Methionine + L-Threonine in the cytoplasm. Metabolism (Formation/Degradation) of ThrMetArg, no gene assigned.
- L-Arginine + L-Phenylalanine + 0.912804 prot_standard + L-Threonine → 2 H2O + Threonyl-Phenylalanyl-Arginine in the cytoplasm. Metabolism (Formation/Degradation) of ThrPheArg (reversible), no gene assigned.
- 2 H2O + 0.912804 prot_standard + Threonyl-Phenylalanyl-Arginine → L-Arginine + L-Phenylalanine + L-Threonine in the cytoplasm. Metabolism (Formation/Degradation) of ThrPheArg, no gene assigned.
- L-Arginine + 0.912804 prot_standard + L-Serine + L-Threonine → 2 H2O + Threonyl-Seryl-Arginine in the cytoplasm. Metabolism (Formation/Degradation) of ThrSerArg (reversible), no gene assigned.
- 2 H2O + 0.912804 prot_standard + Threonyl-Seryl-Arginine → L-Arginine + L-Serine + L-Threonine in the cytoplasm. Metabolism (Formation/Degradation) of ThrSerArg, no gene assigned.
- L-Arginine + 0.912804 prot_standard + 2 L-Threonine → 2 H2O + Threonyl-Threonyl-Arginine in the cytoplasm. Metabolism (Formation/Degradation) of ThrThrArg (reversible), no gene assigned.
- 2 H2O + 0.912804 prot_standard + Threonyl-Threonyl-Arginine → L-Arginine + 2 L-Threonine in the cytoplasm. Metabolism (Formation/Degradation) of ThrThrArg, no gene assigned.
- L-Arginine + L-Methionine + 0.912804 prot_standard + L-Tryptophan → 2 H2O + Tryptophanyl-Methionyl-Arginine in the cytoplasm. Metabolism (Formation/Degradation) of TrpMetArg (reversible), no gene assigned.
- 2 H2O + 0.912804 prot_standard + Tryptophanyl-Methionyl-Arginine → L-Arginine + L-Methionine + L-Tryptophan in the cytoplasm. Metabolism (Formation/Degradation) of TrpMetArg, no gene assigned.
- L-Arginine + L-Glutamate + 0.912804 prot_standard + L-Tyrosine → 2 H2O + Tyrosyl-Arginyl-Glutamate in the cytoplasm. Metabolism (Formation/Degradation) of TyrArgGlu (reversible), no gene assigned.
- 2 H2O + 0.912804 prot_standard + Tyrosyl-Arginyl-Glutamate → L-Arginine + L-Glutamate + L-Tyrosine in the cytoplasm. Metabolism (Formation/Degradation) of TyrArgGlu, no gene assigned.
- L-Arginine + 0.912804 prot_standard + L-Serine + L-Tyrosine → 2 H2O + Tyrosyl-Arginyl-Serine in the cytoplasm. Metabolism (Formation/Degradation) of TyrArgSer (reversible), no gene assigned.
- 2 H2O + 0.912804 prot_standard + Tyrosyl-Arginyl-Serine → L-Arginine + L-Serine + L-Tyrosine in the cytoplasm. Metabolism (Formation/Degradation) of TyrArgSer, no gene assigned.
- L-Arginine + L-Aspartate + 0.912804 prot_standard + L-Tyrosine → 2 H2O + Tyrosyl-Aspartyl-Arginine in the cytoplasm. Metabolism (Formation/Degradation) of TyrAspArg (reversible), no gene assigned.
- 2 H2O + 0.912804 prot_standard + Tyrosyl-Aspartyl-Arginine → L-Arginine + L-Aspartate + L-Tyrosine in the cytoplasm. Metabolism (Formation/Degradation) of TyrAspArg, no gene assigned.
- L-Arginine + L-Leucine + 0.912804 prot_standard + L-Tyrosine → 2 H2O + Tyrosyl-Leucyl-Arginine in the cytoplasm. Metabolism (Formation/Degradation) of TyrLeuArg (reversible), no gene assigned.
- 2 H2O + 0.912804 prot_standard + Tyrosyl-Leucyl-Arginine → L-Arginine + L-Leucine + L-Tyrosine in the cytoplasm. Metabolism (Formation/Degradation) of TyrLeuArg, no gene assigned.
- L-Arginine + Glycine + 0.912804 prot_standard + L-Valine → 2 H2O + Valyl-Arginyl-Glycine in the cytoplasm. Metabolism (Formation/Degradation) of ValArgGly (reversible), no gene assigned.
- 2 H2O + 0.912804 prot_standard + Valyl-Arginyl-Glycine → L-Arginine + Glycine + L-Valine in the cytoplasm. Metabolism (Formation/Degradation) of ValArgGly, no gene assigned.
- L-Arginine + L-Phenylalanine + 0.912804 prot_standard + L-Valine → 2 H2O + Valyl-Phenylalanyl-Arginine in the cytoplasm. Metabolism (Formation/Degradation) of ValPheArg (reversible), no gene assigned.
- 2 H2O + 0.912804 prot_standard + Valyl-Phenylalanyl-Arginine → L-Arginine + L-Phenylalanine + L-Valine in the cytoplasm. Metabolism (Formation/Degradation) of ValPheArg, no gene assigned.
- L-Arginine + 0.912804 prot_standard + L-Serine + L-Valine → 2 H2O + Valyl-Seryl-Arginine in the cytoplasm. Metabolism (Formation/Degradation) of ValSerArg (reversible), no gene assigned.
- 2 H2O + 0.912804 prot_standard + Valyl-Seryl-Arginine → L-Arginine + L-Serine + L-Valine in the cytoplasm. Metabolism (Formation/Degradation) of ValSerArg, no gene assigned.
- L-Cysteine + L-Methionine + 0.912804 prot_standard + L-Serine → Cystyl-Seryl-Methionine + 2 H2O in the cytoplasm. Metabolism (Formation/Degradation) of CysSerMet (reversible), no gene assigned.
- Cystyl-Seryl-Methionine + 2 H2O + 0.912804 prot_standard → L-Cysteine + L-Methionine + L-Serine in the cytoplasm. Metabolism (Formation/Degradation) of CysSerMet, no gene assigned.
- L-Asparagine + 2 L-Cysteine + 0.912804 prot_standard → Asparaginyl-Cysteinyl-Cysteine + 2 H2O in the cytoplasm. Metabolism (Formation/Degradation) of AsnCysCys (reversible), no gene assigned.
- Asparaginyl-Cysteinyl-Cysteine + 2 H2O + 0.912804 prot_standard → L-Asparagine + 2 L-Cysteine in the cytoplasm. Metabolism (Formation/Degradation) of AsnCysCys, no gene assigned.
- L-Asparagine + L-Methionine + L-Proline + 0.912804 prot_standard → Asparaginyl-Methionyl-Proline + 2 H2O in the cytoplasm. Metabolism (Formation/Degradation) of AsnMetPro (reversible), no gene assigned.
- Asparaginyl-Methionyl-Proline + 2 H2O + 0.912804 prot_standard → L-Asparagine + L-Methionine + L-Proline in the cytoplasm. Metabolism (Formation/Degradation) of AsnMetPro, no gene assigned.
- L-Asparagine + L-Aspartate + L-Phenylalanine + 0.912804 prot_standard → Asparaginyl-Phenylalanyl-Aspartate + 2 H2O in the cytoplasm. Metabolism (Formation/Degradation) of AsnPheAsp (reversible), no gene assigned.
- Asparaginyl-Phenylalanyl-Aspartate + 2 H2O + 0.912804 prot_standard → L-Asparagine + L-Aspartate + L-Phenylalanine in the cytoplasm. Metabolism (Formation/Degradation) of AsnPheAsp, no gene assigned.
- L-Asparagine + L-Cysteine + L-Phenylalanine + 0.912804 prot_standard → Asparaginyl-Phenylalanyl-Cysteine + 2 H2O in the cytoplasm. Metabolism (Formation/Degradation) of AsnPheCys (reversible), no gene assigned.
- Asparaginyl-Phenylalanyl-Cysteine + 2 H2O + 0.912804 prot_standard → L-Asparagine + L-Cysteine + L-Phenylalanine in the cytoplasm. Metabolism (Formation/Degradation) of AsnPheCys, no gene assigned.
- L-Asparagine + Glycine + 0.912804 prot_standard + L-Tyrosine → Asparaginyl-Tyrosyl-Glycine + 2 H2O in the cytoplasm. Metabolism (Formation/Degradation) of AsntyrGly (reversible), no gene assigned.
- Asparaginyl-Tyrosyl-Glycine + 2 H2O + 0.912804 prot_standard → L-Asparagine + Glycine + L-Tyrosine in the cytoplasm. Metabolism (Formation/Degradation) of AsntyrGly, no gene assigned.
- L-Asparagine + L-Phenylalanine + 0.912804 prot_standard + L-Tyrosine → Asparaginyl-Tyrosyl-Phenylalanine + 2 H2O in the cytoplasm. Metabolism (Formation/Degradation) of AsntyrPhe (reversible), no gene assigned.

Subsystem: Peptide metabolism